Path2Models BMID000000142550: Ascorbate and aldarate metabolism
Organism: Lactobacillus rhamnosus ATCC 8530
6 reactions and 16 genes.
The model assigns no subsystems; reactions are grouped by the KEGG pathway of their KEGG reaction, so a group may be only a fragment of its pathway. Arrows are two-way because the pipeline did not curate directions.

- D-xylulose 5-phosphate(2-) ⇌ L-ribulose 5-phosphate(2-) in the intracellular. L-ribulose-5-phosphate 4-epimerase (EC 5.1.3.4), encoded by LRHK_2838.
- L-xylulose 5-phosphate(2-) ⇌ L-ribulose 5-phosphate(2-) in the intracellular. L-ribulose-5-phosphate 3-epimerase (EC 5.-.-.-, 5.1.3.1, 5.1.3.22), encoded by LRHK_2841.
- ascorbate + Protein N(pi)-phospho-L-histidine ⇌ Protein histidine + L-ascorbate-6-phosphate in the intracellular. R07671 (EC 2.7.1.69), encoded by LRHK_190 or LRHK_2844 or LRHK_2846 or LRHK_2847 or LRHK_399 or LRHK_400 or LRHK_445 or LRHK_447 or LRHK_479 or LRHK_480 or LRHK_481.
- H2O + L-ascorbate-6-phosphate ⇌ H(+) + 3-dehydro-L-gulonate 6-phosphate in the intracellular. R07677 (EC 3.1.1.-), encoded by LRHK_2848.
- H(+) + 3-dehydro-L-gulonate 6-phosphate ⇌ L-xylulose 5-phosphate(2-) + CO(2) in the intracellular. 3-dehydro-L-gulonate-6-phosphate carboxy-lyase (EC 4.1.1.85), encoded by LRHK_2843.
- H(+) + 3-dehydro-L-gulonate 6-phosphate + ADP ⇌ ATP + 3-dehydro-L-gulonate in the intracellular. ATP:3-dehydro-L-gulonate 6-phosphotransferase (EC 2.7.1.53), encoded by LRHK_411.

Genes: LRHK_2843, LRHK_411, LRHK_2838, LRHK_2841, LRHK_190, LRHK_2844, LRHK_2846, LRHK_2847, LRHK_399, LRHK_400, LRHK_445, LRHK_447, LRHK_479, LRHK_480, LRHK_481, LRHK_2848